One subsystem of 1359155.3 (emmamglass/PATHGENN), a genome-scale metabolic model of Anaplasma phagocytophilum str. ApWI1: 4 reactions and 2 genes.
The model file names no subsystems; reactions are grouped by the subsystem or pathway that their identifiers have in BiGG, VMH, KEGG or MetaCyc, so a group may be only a fragment of its pathway.
The model names genes by KEGG entries, such as bph:Bphy_4909. These are probably homologs, not this organism's own genes.

- CDP-4-dehydro-3,6-dideoxy-D-glucose + H2O + NAD <-> CDP-4-dehydro-6-deoxy-D-glucose + NADH + H+ in the cytosol. CDP-4-dehydro-3,6-dideoxy-D-glucose:NAD+ 3-oxydoreductase (EC 1.17.1.1), encoded by bph:Bphy_4909.
- H2O + NADP + CDP-4-dehydro-3,6-dideoxy-D-glucose <-> NADPH + H+ + CDP-4-dehydro-6-deoxy-D-glucose in the cytosol. CDP-4-dehydro-3,6-dideoxy-D-glucose:NADP+ 3-oxydoreductase (EC 1.17.1.1), encoded by bph:Bphy_4909.
- UDP-MurNAc + NADP <-> UDP-N-acetylglucosamine enolpyruvate + NADPH + H+ in the cytosol. UDP-N-acetylmuramate:NADP+ oxidoreductase (EC 1.1.1.158, 1.3.1.98), encoded by apd:YYY_03500.
- UDP-MurNAc + NAD <-> NADH + H+ + UDP-N-acetylglucosamine enolpyruvate in the cytosol. UDP-N-acetylmuramate:NADP+ oxidoreductase (EC 1.1.1.158, 1.3.1.98), encoded by apd:YYY_03500.

Genes: bph:Bphy_4909, apd:YYY_03500

Subsystem: Amino sugar and nucleotide sugar metabolism